Cardiolipin Biosynthesis CL(15:0/a-17:0/i-17:0/i-18:0) (SMP0663259)

Organism: Rattus norvegicus
Category: Metabolite Pathway / Metabolic
Propagated by homology from SMP0222746

Summary:
Cardiolipin (CL) is an important component of the inner mitochondrial membrane where it constitutes about 20% of the total lipid composition. It is essential for the optimal function of numerous enzymes that are involved in mitochondrial energy metabolism (Wikipedia). Cardiolipin biosynthesis occurs mainly in the mitochondria, but there also exists an alternative synthesis route for CDP-diacylglycerol that takes place in the endoplasmic reticulum. This second route may supplement this pathway. All membrane-localized enzymes are coloured dark green in the image. First, dihydroxyacetone phosphate (or glycerone phosphate) from glycolysis is used by the cytosolic enzyme glycerol-3-phosphate dehydrogenase [NAD(+)] to synthesize sn-glycerol 3-phosphate. Second, the mitochondrial outer membrane enzyme glycerol-3-phosphate acyltransferase esterifies an acyl-group to the sn-1 position of sn-glycerol 3-phosphate to form 1-acyl-sn-glycerol 3-phosphate (lysophosphatidic acid or LPA). Third, the enzyme 1-acyl-sn-glycerol-3-phosphate acyltransferase converts LPA into phosphatidic acid (PA or 1,2-diacyl-sn-glycerol 3-phosphate) by esterifying an acyl-group to the sn-2 position of the glycerol backbone. PA is then transferred to the inner mitochondrial membrane to continue cardiolipin synthesis. Fourth, magnesium-dependent phosphatidate cytidylyltransferase catalyzes the conversion of PA into CDP-diacylglycerol. Fifth, CDP-diacylglycerol--glycerol-3-phosphate 3-phosphatidyltransferase synthesizes phosphatidylglycerophosphate (PGP). Sixth, phosphatidylglycerophosphatase and protein-tyrosine phosphatase dephosphorylates PGP to form phosphatidylglycerol (PG). Last, cardiolipin synthase catalyzes the synthesis of cardiolipin by transferring a phosphatidyl group from a second CDP-diacylglycerol to PG. It requires a divalent metal cation cofactor.

References:
PMID 15057822, PMID 22673903, PMID 15489334, PMID 15632090